iAF1260_with_groups (cnapy-org/metabolic-pathway-maps), a genome-scale metabolic model of Escherichia coli str. K-12 substr. MG1655: subsystems with one or two reactions

Glutamate metabolism
1. Glutamate synthase (NADPH), EC 1.4.1.13
   NADPH + L-Glutamine + 2-Oxoglutarate + H+ → 2 L-Glutamate + NADP+  (cytosol)
   Genes: gltB [b3212] and gltD [b3213]
2. Glutamine synthetase, EC 6.3.1.2
   L-Glutamate + Ammonium + ATP → Phosphate + L-Glutamine + ADP + H+  (cytosol)
   Genes: glnA [b3870] or puuA [b1297]

tRNA charging
1. Tyrosyl-tRNA synthetase, EC 6.1.1.1
   TRNA(Tyr) + ATP + L-Tyrosine → Diphosphate + L-Tyrosyl-tRNA(Tyr) + AMP  (cytosol)
   Genes: tyrS [b1637]
2. Valyl-tRNA synthetase, EC 6.1.1.9
   TRNA(Val) + L-Valine + ATP → Diphosphate + L-Valyl-tRNA(Val) + AMP  (cytosol)
   Genes: valS [b4258]